One subsystem of Prokaryote_Universal (emmamglass/reconstructor), a genome-scale metabolic model of an organism or community that the file does not name: 41 reactions.
The model file names no subsystems; reactions are grouped by the subsystem or pathway that their identifiers have in BiGG, VMH, KEGG or MetaCyc, so a group may be only a fragment of its pathway.

reaction | equation | compartment | EC | gene rule | PMID
rxn07572 | H+ + Malonyl-CoA + Palmitoyl-CoA <-> CoA + CO2 + 3-Oxostearoyl-CoA | cytosol | 2.3.1.-, 2.3.1.199 | - | -
rxn07573 | NADPH + H+ + 3-Oxostearoyl-CoA <-> NADP + 3-Hydroxystearoyl-CoA | cytosol | 1.1.1.- | - | -
enoyl-coa hydratase (c18:0) | 3-Hydroxystearoyl-CoA <-> H2O + (2E)-Octadecenoyl-CoA | cytosol | 4.2.1.- | - | -
rxn07575 | NADPH + H+ + (2E)-Octadecenoyl-CoA <-> NADP + strcoa | cytosol | 1.3.1.-, 1.3.1.38, 1.3.1.93 | - | -
Stearoyl-Coa Hydrolase | H2O + strcoa -> CoA + H+ + ocdca | cytosol | 3.1.2.2 | - | -
Stearoyl-CoA hydrolase | H2O + strcoa -> CoA + H+ + ocdca | cytosol | 3.1.2.2 | - | -
Trans-2,3-Stearoyl-Coa-Reductase (Nadph, B-Specific) | NADP + strcoa <-> NADPH + H+ + (2E)-Octadecenoyl-CoA | cytosol | 1.3.1.-, 1.3.1.38, 1.3.1.93 | - | -
Stearoyl-CoA hydrolase | H2O + strcoa -> CoA + H+ + ocdca | cytosol | 3.1.2.2 | - | -
rxn07725 | (6Z,9Z,12Z,15Z,18Z,21Z)-3-Hydroxytetracosahexa-6,9,12,15,18,21- enoyl-CoA <-> H2O + (2E,6Z,9Z,12Z,15Z,18Z,21Z)-Tetracosahepta-2,6,9,12,15,18,21-enoyl- CoA | cytosol | 4.2.1.- | - | -
rxn07724 | FADH2 + (2E,6Z,9Z,12Z,15Z,18Z,21Z)-Tetracosahepta-2,6,9,12,15,18,21-enoyl- CoA -> FAD + (6Z,9Z,12Z,15Z,18Z,21Z)-Tetracosahexaenoyl-CoA | cytosol | 1.3.3.6 | - | -
rxn07726 | NAD + (6Z,9Z,12Z,15Z,18Z,21Z)-3-Hydroxytetracosahexa-6,9,12,15,18,21- enoyl-CoA <-> NADH + H+ + (6Z,9Z,12Z,15Z,18Z,21Z)-3-Oxotetracosahexa-6,9,12,15,18,21-enoyl-CoA | cytosol | 1.1.1.211 | - | -
rxn07727 | Acetyl-CoA + (4Z,7Z,10Z,13Z,16Z,19Z)-Docosahexaenoyl-CoA <-> CoA + (6Z,9Z,12Z,15Z,18Z,21Z)-3-Oxotetracosahexa-6,9,12,15,18,21-enoyl-CoA | cytosol | 2.3.1.16 | - | -
rxn07741 | (6Z,9Z,12Z,15Z,18Z)-3-Hydroxytetracosapenta-6,9,12,15,18-enoyl-CoA <-> H2O + (2E,6Z,9Z,12Z,15Z,18Z)-Tetracosahexa-2,6,9,12,15,18-enoyl-CoA | cytosol | 4.2.1.- | - | -
rxn07740 | FADH2 + (2E,6Z,9Z,12Z,15Z,18Z)-Tetracosahexa-2,6,9,12,15,18-enoyl-CoA -> FAD + (6Z,9Z,12Z,15Z,18Z)-Tetracosapentaenoyl-CoA | cytosol | 1.3.3.6 | - | -
rxn07742 | NAD + (6Z,9Z,12Z,15Z,18Z)-3-Hydroxytetracosapenta-6,9,12,15,18-enoyl-CoA <-> NADH + H+ + (6Z,9Z,12Z,15Z,18Z)-3-Oxotetracosapenta-6,9,12,15,18-enoyl-CoA | cytosol | 1.1.1.211 | - | -
rxn07743 | Acetyl-CoA + (4Z,7Z,10Z,13Z,16Z)-Docosapentaenoyl-CoA <-> CoA + (6Z,9Z,12Z,15Z,18Z)-3-Oxotetracosapenta-6,9,12,15,18-enoyl-CoA | cytosol | 2.3.1.16 | - | -
Icosanoyl-CoA hydrolase | H2O + Icosanoyl-CoA -> CoA + H+ + Arachidic acid | cytosol | 3.1.2.2 | - | -
Oleoyl-CoA hydrolase | H2O + Oleoyl-CoA -> CoA + H+ + Oleate | cytosol | 3.1.2.-, 3.1.2.2 | - | -
Linoleoyl-CoA hydrolase | H2O + Linoleoyl-CoA -> CoA + H+ + Linoleate | cytosol | 3.1.2.-, 3.1.2.2 | - | -
rxn11713 | H2O + alpha-Linolenoyl-CoA -> CoA + H+ + Linolenate | cytosol | 3.1.2.2 | - | -
rxn11714 | H2O + (5Z,8Z,11Z,14Z,17Z)-Icosapentaenoyl-CoA -> CoA + H+ + Eicosapentaenoic acid | cytosol | 3.1.2.2 | - | -
rxn11715 | H2O + (4Z,7Z,10Z,13Z,16Z,19Z)-Docosahexaenoyl-CoA -> CoA + H+ + Docosahexaenoic acid | cytosol | 3.1.2.2 | - | -
rxn11716 | H2O + gamma-Linolenoyl-CoA -> CoA + H+ + Gamolenic acid | cytosol | 3.1.2.2 | - | -
rxn11717 | H2O + 8,11,14-Icosatrienoyl-CoA -> CoA + H+ + 8,11,14-Icosatrienoate | cytosol | 3.1.2.2 | - | -
rxn11718 | H2O + Arachidonyl-CoA -> CoA + H+ + Arachidonate | cytosol | 3.1.2.2 | - | -
rxn11719 | H2O + Behenoyl-CoA -> CoA + H+ + Docosanoate | cytosol | 3.1.2.- | - | -
rxn11720 | H2O + Lignoceroyl-CoA -> CoA + H+ + tetracosanoate | cytosol | 3.1.2.- | - | -
rxn11721 | H2O + Icosenoyl-CoA -> CoA + H+ + Icosenoic acid | cytosol | 3.1.2.- | - | -
rxn11722 | H2O + Docosenoyl-CoA -> CoA + H+ + Erucic acid | cytosol | 3.1.2.- | - | -
rxn11723 | H2O + Nervonoyl-CoA -> CoA + H+ + Nervonic acid | cytosol | 3.1.2.- | - | -
rxn11724 | H2O + (7Z,10Z,13Z,16Z,19Z)-Docosapentaenoyl-CoA -> CoA + H+ + Docosapentaenoic acid | cytosol | 3.1.2.- | - | -
rxn11725 | H2O + (11Z,14Z)-Icosadienoyl-CoA -> CoA + H+ + Icosadienoic acid | cytosol | 3.1.2.- | - | -
rxn11726 | H2O + (7Z,10Z,13Z,16Z)-Docosatetraenoyl-CoA -> CoA + H+ + Adrenic acid | cytosol | 3.1.2.- | - | -
rxn11727 | H2O + (11Z,14Z,17Z)-Icosatrienoyl-CoA -> CoA + H+ + ETA | cytosol | 3.1.2.- | - | -
rxn11801 | H2O + (13Z,16Z)-Docosadi-13,16-enoyl-CoA -> CoA + H+ + 13,16-Docosadienoic acid | cytosol | 3.1.2.- | - | -
Arachidoyl-Coa Hydrolase | H2O + Icosanoyl-CoA -> CoA + H+ + Arachidic acid | cytosol | 3.1.2.2 | - | -
Arachidoyl-Coa Hydrolase | H2O + Icosanoyl-CoA -> CoA + H+ + Arachidic acid | cytosol | 3.1.2.2 | - | -
Linoleoyl-Coa Hydrolase | H2O + Linoleoyl-CoA -> CoA + H+ + Linoleate | cytosol | 3.1.2.-, 3.1.2.2 | - | -
Oleoyl-CoA hydrolase | H2O + Oleoyl-CoA -> CoA + H+ + Oleate | cytosol | 3.1.2.-, 3.1.2.2 | - | -
R08183 | H2O + Arachidonyl-CoA -> CoA + H+ + Arachidonate | cytosol | 3.1.2.2 | - | -
LINOLEOYL-RXN | H2O + Linoleoyl-CoA -> CoA + H+ + Linoleate | cytosol | 3.1.2.-, 3.1.2.2 | - | -

Subsystem: Biosynthesis of unsaturated fatty acids